Cardiolipin Biosynthesis CL(15:0/18:0/i-22:0/23:0) (SMP0221898)

Organism: Homo sapiens
Category: Metabolite Pathway / Metabolic

Description:
Cardiolipin (CL) is an important component of the inner mitochondrial membrane where it constitutes about 20% of the total lipid composition. It is essential for the optimal function of numerous enzymes that are involved in mitochondrial energy metabolism (Wikipedia). Cardiolipin biosynthesis occurs mainly in the mitochondria, but there also exists an alternative synthesis route for CDP-diacylglycerol that takes place in the endoplasmic reticulum. This second route may supplement this pathway. All membrane-localized enzymes are coloured dark green in the image. First, dihydroxyacetone phosphate (or glycerone phosphate) from glycolysis is used by the cytosolic enzyme glycerol-3-phosphate dehydrogenase [NAD(+)] to synthesize sn-glycerol 3-phosphate. Second, the mitochondrial outer membrane enzyme glycerol-3-phosphate acyltransferase esterifies an acyl-group to the sn-1 position of sn-glycerol 3-phosphate to form 1-acyl-sn-glycerol 3-phosphate (lysophosphatidic acid or LPA). Third, the enzyme 1-acyl-sn-glycerol-3-phosphate acyltransferase converts LPA into phosphatidic acid (PA or 1,2-diacyl-sn-glycerol 3-phosphate) by esterifying an acyl-group to the sn-2 position of the glycerol backbone. PA is then transferred to the inner mitochondrial membrane to continue cardiolipin synthesis. Fourth, magnesium-dependent phosphatidate cytidylyltransferase catalyzes the conversion of PA into CDP-diacylglycerol. Fifth, CDP-diacylglycerol--glycerol-3-phosphate 3-phosphatidyltransferase synthesizes phosphatidylglycerophosphate (PGP). Sixth, phosphatidylglycerophosphatase and protein-tyrosine phosphatase dephosphorylates PGP to form phosphatidylglycerol (PG). Last, cardiolipin synthase catalyzes the synthesis of cardiolipin by transferring a phosphatidyl group from a second CDP-diacylglycerol to PG. It requires a divalent metal cation cofactor.

Reactions among these elements:
1. Dihydroxyacetone phosphate + NADH => Glycerol 3-phosphate + NAD; catalyst: Glycerol-3-phosphate dehydrogenase [NAD(+)], cytoplasmic (GPD1)
2. CDP-DG(15:0/15:0) + Glycerol 3-phosphate => PGP(15:0/15:0) + Cytidine monophosphate; catalyst: CDP-diacylglycerol--glycerol-3-phosphate 3-phosphatidyltransferase, mitochondrial

Proteins:
Glycerol-3-phosphate dehydrogenase [NAD(+)], cytoplasmic (GPD1, P21695); 1-Acyl-sn-glycerol-3-phosphate acyltransferase epsilon (AGPAT5, Q9NUQ2); Phosphatidate cytidylyltransferase 2 (CDS2, O95674); CDP-diacylglycerol--glycerol-3-phosphate 3-phosphatidyltransferase, mitochondrial (PGS1, Q32NB8); Phosphatidylglycerophosphatase and protein-tyrosine phosphatase 1 (PTPMT1, Q8WUK0); Cardiolipin synthase (CRLS1, Q9UJA2); Glycerol-3-phosphate acyltransferase

Genes in the diagram:
GPAM

Metabolites:
CDP-DG(15:0/15:0); Coenzyme A; Cytidine monophosphate; Cytidine triphosphate; Dihydroxyacetone phosphate; Glycerol 3-phosphate; Hydrogen Ion; LysoPA(15:0/0:0); NAD; NADH; Oleoyl-CoA; PA(15:0/15:0); PG(16:0/16:0); PGP(15:0/15:0); Phosphate; Pyrophosphate; Tetradecanoyl-CoA ; Water

References:
PMID 16678169, PMID 21173190, PMID 22409430, PMID 16460752, PMID 24549054, PMID 7772607, PMID 14702039, PMID 17974005